A KEGG organism pathway
Organism: Acidithiobacillus ferrooxidans ATCC 23270 (Prokaryotes > Bacteria > other Pseudomonadota > Acidithiobacillus)
Genes are placed on KEGG's reference pathway by orthology. The organism may not use every step.

Reaction sequence 1 (genes listed for only part of it):
1. UDP-N-acetyl-alpha-D-glucosamine => UDP-3-O-(3-hydroxytetradecanoyl)-N-acetylglucosamine. (3R)-3-Hydroxytetradecanoyl-[acyl-carrier protein] + UDP-N-acetyl-alpha-D-glucosamine <=> Acyl-carrier protein + UDP-3-O-(3-hydroxytetradecanoyl)-N-acetylglucosamine (R04567, EC 2.3.1.129). Catalysed by UDP-N-acetylglucosamine acyltransferase: lpxA (AFE_1456).
2. UDP-3-O-(3-hydroxytetradecanoyl)-N-acetylglucosamine => UDP-3-O-(3-hydroxytetradecanoyl)-D-glucosamine. UDP-3-O-(3-hydroxytetradecanoyl)-N-acetylglucosamine + H2O <=> UDP-3-O-(3-hydroxytetradecanoyl)-D-glucosamine + Acetate (R04587, EC 3.5.1.108). Catalysed by UDP-3-O-[3-hydroxymyristoyl] N-acetylglucosamine deacetylase: lpxC (AFE_0223).
3. UDP-3-O-(3-hydroxytetradecanoyl)-D-glucosamine => UDP-2,3-bis(3-hydroxytetradecanoyl)glucosamine. UDP-3-O-(3-hydroxytetradecanoyl)-D-glucosamine + (3R)-3-Hydroxytetradecanoyl-[acyl-carrier protein] <=> UDP-2,3-bis(3-hydroxytetradecanoyl)glucosamine + Acyl-carrier protein (R04550, EC 2.3.1.191). Catalysed by UDP-3-O-[3-hydroxymyristoyl] glucosamine N-acyltransferase: lpxD (AFE_1454).
4. UDP-2,3-bis(3-hydroxytetradecanoyl)glucosamine => Lipid X. UDP-2,3-bis(3-hydroxytetradecanoyl)glucosamine + H2O <=> UMP + Lipid X (R04549, EC 3.6.1.54). Catalysed by UDP-2,3-diacylglucosamine hydrolase: lpxH (AFE_1987).
5. UDP-2,3-bis(3-hydroxytetradecanoyl)glucosamine + Lipid X => Lipid A disaccharide. UDP-2,3-bis(3-hydroxytetradecanoyl)glucosamine + Lipid X <=> UDP + Lipid A disaccharide (R04606, EC 2.4.1.182). Catalysed by lipid-A-disaccharide synthase: lpxB (AFE_1459).
6. Lipid A disaccharide => 2,3,2'3'-Tetrakis(3-hydroxytetradecanoyl)-D-glucosaminyl-1,6-beta-D-glucosamine 1,4'-bisphosphate. ATP + Lipid A disaccharide <=> ADP + 2,3,2'3'-Tetrakis(3-hydroxytetradecanoyl)-D-glucosaminyl-1,6-beta-D-glucosamine 1,4'-bisphosphate (R04657, EC 2.7.1.130). Catalysed by tetraacyldisaccharide 4'-kinase: lpxK (AFE_0489).
7. 2,3,2'3'-Tetrakis(3-hydroxytetradecanoyl)-D-glucosaminyl-1,6-beta-D-glucosamine 1,4'-bisphosphate => 3-Deoxy-D-manno-octulosonyl-lipid IV(A). 2,3,2'3'-Tetrakis(3-hydroxytetradecanoyl)-D-glucosaminyl-1,6-beta-D-glucosamine 1,4'-bisphosphate + CMP-3-deoxy-D-manno-octulosonate <=> 3-Deoxy-D-manno-octulosonyl-lipid IV(A) + CMP (R04658, EC 2.4.99.12). Catalysed by 3-deoxy-D-manno-octulosonic-acid transferase: kdtA (AFE_0237), AFE_2677.
8. 3-Deoxy-D-manno-octulosonyl-lipid IV(A) => KDO2-lipid IVA. 3-Deoxy-D-manno-octulosonyl-lipid IV(A) + CMP-3-deoxy-D-manno-octulosonate <=> KDO2-lipid IVA + CMP (R05074, EC 2.4.99.13). Catalysed by 3-deoxy-D-manno-octulosonic-acid transferase: kdtA, AFE_2677.
9. KDO2-lipid IVA => Lauroyl-KDO2-lipid IV(A). Dodecanoyl-[acyl-carrier protein] + KDO2-lipid IVA <=> Lauroyl-KDO2-lipid IV(A) + Acyl-carrier protein (R05146, EC 2.3.1.241). Catalysed by Kdo2-lipid IVA lauroyltransferase/acyltransferase: AFE_0238.
10. Lauroyl-KDO2-lipid IV(A) => KDO2-lipid A. Reaction R05075. No gene is listed for this step.

Further reactions:
Lipid IVB => Deacyl-lipid IVB. Lipid IVB + H2O <=> Deacyl-lipid IVB + (R)-3-Hydroxymyristic acid (R12198, EC 3.1.1.-). Catalysed by lipid A 3-O-deacylase: AFE_0258, AFE_1831.
2,3,2'3'-Tetrakis(3-hydroxytetradecanoyl)-D-glucosaminyl-1,6-beta-D-glucosamine 1,4'-bisphosphate => Deacyl-lipid IVA. 2,3,2'3'-Tetrakis(3-hydroxytetradecanoyl)-D-glucosaminyl-1,6-beta-D-glucosamine 1,4'-bisphosphate + H2O <=> Deacyl-lipid IVA + (R)-3-Hydroxymyristic acid (R12199, EC 3.1.1.-). Catalysed by lipid A 3-O-deacylase: AFE_0258, AFE_1831.
Octadecanoyl-[acyl-carrier protein] + H. pylori KDO2-lipid IVA <=> Stearoyl-KDO2-lipid IVA + Acyl-carrier protein (R12193, EC 2.3.1.-). Catalysed by Kdo2-lipid IVA lauroyltransferase/acyltransferase: AFE_0238.
3-Deoxy-D-manno-octulosonyl-lipid IV(A) + CMP-3-deoxy-D-manno-octulosonate <=> Di[3-deoxy-D-manno-octulosonyl]-lipid IV(A) + CMP (R06285, EC 2.4.99.13). Catalysed by 3-deoxy-D-manno-octulosonic-acid transferase: kdtA, AFE_2677.

Other genes on the map:
rfaC (AFE_0235): lipopolysaccharide heptosyltransferase 1 [K02841; EC 2.4.99.23]
AFE_0138: LPS heptosyltransferase II [K02843; EC 2.4.99.24]
AFE_0232: O-antigen polymerase family protein [K02847; EC 2.4.99.26]

This pathway is Lipopolysaccharide biosynthesis - Acidithiobacillus ferrooxidans ATCC 23270.
KEGG pathway afr00540
Class: Metabolism > Glycan biosynthesis and metabolism
